Path2Models BMID000000141836: Aflatoxin biosynthesis
Organism: Bacillus subtilis (strain 168)
1 reaction and 5 genes.
The model assigns no subsystems; reactions are grouped by the KEGG pathway of their KEGG reaction, so a group may be only a fragment of its pathway. Arrows are two-way because the pipeline did not curate directions.

- H(+) + malonyl-CoA(5-) + ADP + phosphate <-> acetyl-CoA(4-) + ATP + bicarbonate in the intracellular. Acetyl-CoA:carbon-dioxide ligase (ADP-forming) (EC 6.4.1.2), encoded by ldeHA [BSU18240] or accC [BSU24340] or accB [BSU24350] or accA [BSU29200] or accD [BSU29210].